One subsystem of 1437008.3 (emmamglass/PATHGENN), a genome-scale metabolic model of Streptococcus pyogenes STAB1102: 13 reactions and 16 genes.
The model file names no subsystems; reactions are grouped by the subsystem or pathway that their identifiers have in BiGG, VMH, KEGG or MetaCyc, so a group may be only a fragment of its pathway.
Gene identifiers with a prefix, such as spb:M28_Spy0137, appear to be sequence matches in KEGG and can belong to other species.

reaction | equation | compartment | EC | gene rule | PMID
Nadase | H2O + NAD → Nicotinamide + ADPribose + H+ | cytosol | 3.2.2.5, 3.2.2.6 | spb:M28_Spy0137 | -
Nicotinamidase | H2O + Nicotinamide ⇌ NH3 + Niacin | cytosol | 3.5.1.19, 3.5.1.4 | ast:Asulf_01056 | -
Nicotinate Phosphoribosyltransferase | Nicotinate ribonucleotide + PPi ⇌ Niacin + PRPP | cytosol | 2.4.2.11 | aaxa:NCTC10138_01451 or stz:SPYALAB49_001400 | -
Nicotinate D-ribonucleoside:orthophosphate ribosyltransferase | Nicotinate D-ribonucleoside + Phosphate ⇌ H+ + Niacin + Ribose 1-phosphate | cytosol | 2.4.2.1 | spa:M6_Spy0716 or stz:SPYALAB49_000724 | -
N-Ribosylnicotinamide:orthophosphate ribosyltransferase | Phosphate + N-Ribosylnicotinamide ⇌ H+ + Nicotinamide + Ribose 1-phosphate | cytosol | 2.4.2.1 | spa:M6_Spy0716 or stz:SPYALAB49_000724 | -
Rxnbwi-19.X | ATP + NAD ⇌ NADP + ADP + H+ | cytosol | 2.7.1.23 | spy:SPy_1126 | -
Atp:Nicotinamide-Nucleotide Adenylyltransferase, Nucleus | Nicotinamide ribonucleotide + ATP ⇌ NAD + PPi | cytosol | 2.7.7.1, 2.7.7.18 | mul:MUL_3692 or lbw:C3V36_10360 or spg:SpyM3_0226 or smf:Smon_0517 | -
Atp:Nicotinamide-Nucleotide Adenylyltransferase, Nucleus | ATP + Nicotinate ribonucleotide → Deamido-NAD + PPi | cytosol | 2.7.7.1, 2.7.7.18 | mul:MUL_3692 or lbw:C3V36_10360 or spg:SpyM3_0226 or smf:Smon_0517 | -
Nad(+) Synthetase | ATP + NH3 + Deamido-NAD → NAD + PPi + AMP + 2 H+ | cytosol | 6.3.1.5, 6.3.5.1 | spg:SpyM3_1392 | -
Nicotinamide ribonucleotide phosphohydrolase | H2O + Nicotinamide ribonucleotide ⇌ N-Ribosylnicotinamide + Phosphate | cytosol | 3.1.3.5 | spj:MGAS2096_Spy0749 or paee:R70331_06225 or bih:BIP78_1623 | -
ATP:N-ribosylnicotinamide 5'-phosphotransferase | ATP + N-Ribosylnicotinamide ⇌ ADP + H+ + Nicotinamide ribonucleotide | cytosol | 2.7.1.22 | smf:Smon_0517 | -
Nicotinamide-D-ribonucleotide amidohydrolase | H2O + Nicotinamide ribonucleotide ⇌ NH3 + Nicotinate ribonucleotide | cytosol | 3.5.1.42 | spi:MGAS10750_Spy1892 | -
Nicotinate D-ribonucleotide phosphohydrolase | H2O + Nicotinate ribonucleotide → Nicotinate D-ribonucleoside + Phosphate | cytosol | 3.1.3.5 | spj:MGAS2096_Spy0749 or paee:R70331_06225 or bih:BIP78_1623 | -

Genes: aaxa:NCTC10138_01451, stz:SPYALAB49_001400, spb:M28_Spy0137, mul:MUL_3692, lbw:C3V36_10360, spg:SpyM3_0226, smf:Smon_0517, ast:Asulf_01056, spj:MGAS2096_Spy0749, paee:R70331_06225, bih:BIP78_1623, spy:SPy_1126, spa:M6_Spy0716, stz:SPYALAB49_000724, spg:SpyM3_1392, spi:MGAS10750_Spy1892

Subsystem: Nicotinate and nicotinamide metabolism